Path2Models BMID000000141092: Steroid degradation
Organism: Escherichia coli (strain UTI89 / UPEC)
6 reactions.
The model assigns no subsystems; reactions are grouped by the KEGG pathway of their KEGG reaction, so a group may be only a fragment of its pathway. Arrows are two-way because the pipeline did not curate directions.

- H2O + 3-Hydroxy-5,9,17-trioxo-4,5:9,10-disecoandrosta-1(10),2-dien-4-oate <=> H(+) + 2-Hydroxy-cis-hex-2,4-dienoate + 9,17-dioxo-1,2,3,4,10,19-hexanorandrostan-5-oate in the intracellular. 4,5:9,10-diseco-3-hydroxy-5,9,17-trioxoandrosta-1(10),2-diene-4-oate hydrolase ( (2Z,4Z)-2-hydroxyhexa-2,4-dienoate-forming) (EC 3.7.1.17), no gene assigned.
- H(+) + 3-Hydroxy-5,9,17-trioxo-4,5:9,10-disecoandrosta-1(10),2-dien-4-oate <=> 3,4-dihydroxy-9,10-secoandrosta-1,3,5(10)-triene-9,17-dione + dioxygen in the intracellular. 3,4-Dihydroxy-9,10-secoandrosta-1,3,5(10)-triene-9,17-dione:oxygen 4,5-oxidoreductase (decyclizing) (EC 1.13.11.25), no gene assigned.
- H(+) + H2O + 3,4-dihydroxy-9,10-secoandrosta-1,3,5(10)-triene-9,17-dione + flavin mononucleotide <=> FMNH2 + dioxygen + 3-hydroxy-9,10-secoandrosta-1,3,5(10)-triene-9,17-dione in the intracellular. 3-hydroxy-9,10-secoandrosta-1,3,5(10)-triene-9,17-dione,FMNH2:oxygen oxidoreductase (EC 1.14.14.12), no gene assigned.
- 3-hydroxy-9,10-secoandrosta-1,3,5(10)-triene-9,17-dione <=> 9alpha-hydroxyandrosta-1,4-diene-3,17-dione in the intracellular. R09885, no gene assigned.
- H2O + 9alpha-hydroxyandrosta-1,4-diene-3,17-dione + NAD(+) <=> H(+) + NADH(2-) + androsta-1,4-diene-3,17-dione + dioxygen in the intracellular. androsta-1,4-diene-3,17-dione,NADH:oxygen oxidoreductase (9alpha-hydroxylating) (EC 1.14.13.142), no gene assigned.
- androstenedione + an oxidized electron acceptor <=> AH2 + androsta-1,4-diene-3,17-dione in the intracellular. androstenedione:acceptor Delta1-oxidoreductase (EC 1.3.99.4), no gene assigned.